H_parainfluenzae (behzadk/ParaGEM): Exchange and demand reactions
Organism: an organism or community that the file does not name
226 reactions.

Boundary reactions, extracellular space, both ways: D-Glucose; H2O; 2',3'-Cyclic AMP; 2',3'-Cyclic CMP; 2',3'-Cyclic GMP; 2',3'-Cyclic UMP; H+; 2-Phosphoglycolate; D-Glycerate 2-phosphate; 3,4-Dihydroxyphenylacetaldehyde; L-Leucine; 3'-AMP; 3'-cmp; 3'-GMP; 3-Hydroxypropanoate; 3-Oxoadipate; L-alanine-D-glutamate-meso-2,6-diaminoheptanedioate; 3-Phospho-D-glycerate; 3'-UMP; L-Alanine; Chloride; L-alanine-D-glutamate-meso-2,6-diaminoheptanedioate-D-alanine; L-Arabinose; 4-Aminobutanoate; Acetaldehyde; N-Acetyl-D-galactosamine 1-phosphate; N-Acetyl-D-glucosamine 1-phosphate; N-Acetyl-D-glucosamine; Acetate; Choline; N-Acetyl-D-mannosamine; N-Acetylneuraminate; Phosphate; O-Acetyl-L-serine; Adenosine; Inosine; Ammonium; Adenine; Agmatine; 2-Oxoglutarate; L-Malate; D-Alanyl-D-alanine; L-Asparagine; L-Cysteine; D-Alanine; L-Glutamine; Glycine; L-Serine; L-Threonine; L-Arginine; AMP; Cys-Gly; Maltose; N-Acetyl-D-glucosamine(anhydrous)N-Acetylmuramic acid; D Arabinose; Fe3+; Ornithine; L-Aspartate; Potassium; L-Proline; Beta-Alanine; Methanol; Butyrate (n-C4:0); Calcium; Choline sulfate; N,N'-diacetylchitobiose; L-Citrulline; Magnesium; Mn2+; Co2+; Zinc; Succinate; Formate; Cold adapted KDO(2)-lipid (A); CMP; CO2; Core oligosaccharide lipid A; Coprogen; Coprogen unloaded (no Fe(III)); Cytosine; Cu2+; Cu+; Hydrogen cyanide; O2; L-Glutamate; Cytidine; Deoxyadenosine; Deoxyinosine; DAMP; Decanoate (n-C10:0); DCMP; Deoxycytidine; Dodecanoate (n-C12:0); DGMP; Deoxyguanosine; DIMP; D-Lactate; Dimethyl sulfide; Dimethyl sulfoxide; Dopamine; DTMP; DUMP; Deoxyuridine; Hexadecanoate (n-C16:0); Hexadecenoate (n-C16:1); Octadecanoate (n-C18:0); Octadecenoate (n-C18:1); Tetradecanoate (n-C14:0); Ethanolamine; Ethanol; H2; Formaldehyde; Fe2+; Enterochelin; Fe-enterobactin; D-Fructose; D-Fructuronate; Fumarate; D-Glucose 1-phosphate; Sn-Glycero-3-phosphocholine; Sn-Glycero-3-phosphoethanolamine; Glycerophosphoglycerol; Sn-Glycero-3-phospho-1-inositol; Glycerophosphoserine; Alpha-D-Galactose 1-phosphate; D-Galactose; Beta D-Galactose; Galactitol; D-Glucosamine; Reduced glutathione; D-Gluconate; D-Glucuronate 1-phosphate; D-Glucuronate; Glycerol 3-phosphate; Glycine betaine; Glycerol 2-phosphate; Glycolate; Glycerol; GMP; Guanosine; Hydrogen peroxide; Hydrogen sulfide; L-Histidine; 4-Hydroxyphenylacetate; Hypoxanthine; Hexanoate (n-C6:0); Taurine; L-Isoleucine; IMP; Indole.

Boundary reactions, extracellular space, both ways: Myo-Inositol; KDO(2)-lipid IV(A); Lactose; L-alanine-L-glutamate; KDO(2)-lipid (A); L-Lactate; D-Mannose; Melibiose; L-Methionine; Molybdate; Undecaprenyl-diphospho-N-acetylmuramoyl-(N-acetylglucosamine)-L-ala-D-glu-meso-2,6-diaminopimeloyl-D-ala-D-ala; Methanesulfonate; Nitrous oxide; Nicotinate; NMN; Nitrite; UMP; N Ribosylnicotinamide C11H15N2O5; Nitrate; Nitric oxide; Uridine; Octanoate (n-C8:0); Phenylacetaldehyde; Phosphoenolpyruvate; (R)-Pantothenate; Propanal; Propionate (n-C3:0); Phenylpropanoate; L-Prolinylglycine; O-Phospho-L-serine; Putrescine; Pyridoxamine; Pyridoxine; Pyruvate; Quinate; UDPglucose; Sulfate; L-Tryptophan; L-Tyrosine; L-Valine; Alpha-D-Ribose 5-phosphate; Raffinose; Spermidine; Thiocyanate; UDPgalactose; Urea; D-Ribose; Shikimate; Sulfite; Sulfur; Sucrose; D-tartrate; Tetrathionate; Thiamin; Thymidine; L-Threonine O-3-phosphate; Trimethylamine; Trimethylamine N-oxide; Trehalose; Thiosulfate; Tetradecenoate (n-C14:1); Phosphotyrosine; UDP-N-acetyl-D-glucosamine; UDP-N-acetyl-D-galactosamine; UDP-D-glucuronate; Uracil; Vanillin; Vanillate; Xanthine; Xanthosine 5'-phosphate; Xanthosine.

Boundary reactions, cytosol, leaves the system: 4-Hydroxy-benzyl alcohol; 5'-deoxyribose; Aminoacetaldehyde; Bis-molybdopterin guanine dinucleotide; Lipoate (protein bound).